One subsystem of 761_or_mb1_mdr_rdr_dp_mb2_lib_bz_fix (JorgeAEP/JorgeEspejel_MasterThesis), a genome-scale metabolic model of an organism or community that the file does not name: 3 reactions and 2 genes.
The model file names no subsystems; reactions are grouped by the subsystem or pathway that their identifiers have in BiGG, VMH, KEGG or MetaCyc, so a group may be only a fragment of its pathway.

1. Deoxycytidine kinase, EC 2.7.1.145, 2.7.1.213, 2.7.1.74
   ATP + Deoxycytidine -> ADP + DCMP + H+  (cytosol)

2. Deoxyinosine kinase
   ATP + Deoxyinosine -> ADP + DIMP C10H12N4O7P + H+  (cytosol)
   Genes: CMKDEE_00263

3. Uricase, EC 1.7.3.3
   2 H2O + O2 + Urate -> Allantoin + CO2 + Hydrogen peroxide  (cytosol)
   Genes: CMKDEE_01213

Genes: CMKDEE_00263, CMKDEE_01213

Subsystem: Nucleotides and nucleic acids